One subsystem of AGORA2 Escherichia coli KTE61, a genome-scale metabolic model of Escherichia coli KTE61, version 2.01: 3 reactions and 2 genes.

reaction | equation | compartment | EC | gene rule | PMID
3-Hydroxy-OPC4-CoA :NAD+ Oxidoreductase | 3-Hydroxy-OPC4-CoA + NAD+ <=> 3-Oxo-OPC4-CoA + H+ + NADH | cytosol | - | A1SU_RS02545 or A1SU_RS10305 | -
3-Hydroxy-OPC6-CoA:NAD+ Oxidoreductase | 3-Hydroxy-OPC6-CoA + NAD+ <=> 3-Oxo-OPC6-CoA + H+ + NADH | cytosol | - | A1SU_RS10305 or A1SU_RS02545 | -
3-Hydroxy-OPC8-CoA:NAD+ Oxidoreductase | 3-Hydroxy-OPC8-CoA + NAD+ <=> 3-Oxo-OPC8-CoA + H+ + NADH | cytosol | - | A1SU_RS02545 or A1SU_RS10305 | -

Genes: A1SU_RS02545, A1SU_RS10305

Subsystem: Fatty acid biosynthesis